NAD metabolism in Streptococcus pneumoniae GA13455
Subsystem of AGORA2 Streptococcus pneumoniae GA13455, a genome-scale metabolic model of Streptococcus pneumoniae GA13455, version 2.01. It holds 11 reactions and 9 genes.

- ATP + NAD+ -> ADP + H+ + NADP+ in the cytosol. NAD Kinase (EC 2.7.1.23), encoded by SPAR30_RS08120.
- dTTP + NAD+ -> dTDP + H+ + NADP+ in the cytosol. NAD kinase (dTTP) (EC 2.7.1.23), encoded by SPAR30_RS08120.
- 2 H+ + 5-Phospho-alpha-D-ribose 1-diphosphate + quinolinate(2-) -> CO2 + Nicotinate D-ribonucleotide + Diphosphate in the cytosol. Nicotinate-Nucleotide Diphosphorylase (Carboxylating) (EC 2.4.2.19), encoded by 760771.3.1936.peg.
- ATP + H+ + Nicotinate D-ribonucleotide -> Deamino-NAD+ + Diphosphate in the cytosol. Nicotinate-Nucleotide Adenylyltransferase (EC 2.7.7.1, 2.7.7.18), encoded by 760771.3.1655_4.peg.
- ATP + Deamino-NAD+ + Ammonium -> AMP + H+ + NAD+ + Diphosphate in the cytosol. NAD synthase (nh3) (EC 6.3.1.5, 6.3.5.1), encoded by 760771.3.1323.peg.
- 5,6-Dimethylbenzimidazole + Nicotinate D-ribonucleotide -> N1-(5-Phospho-alpha-D-ribosyl)-5,6-dimethylbenzimidazole + H+ + Nicotinate in the cytosol. Nicotinate-nucleotide dimethylbenzimidazole phosphoribosyltransferase (EC 2.4.2.21), no gene assigned.
- H+ + Nicotinate + 5-Phospho-alpha-D-ribose 1-diphosphate -> Nicotinate D-ribonucleotide + Diphosphate in the cytosol. NAPRTase (EC 2.4.2.11), encoded by SPAR30_RS09495.
- H+ + Nicotinate + alpha-D-Ribose 1-phosphate <-> Nicotinate D-ribonucleoside + phosphate in the cytosol. nucleotide phosphatase (EC 2.4.2.1), encoded by SPAR30_RS07025 or SPAR30_RS07005.
- Hydrogen peroxide + H+ + NADH -> 2 H2O + NAD+ in the cytosol. NADH peroxidase, encoded by SPAR30_RS09715.
- phosphate + N-Ribosylnicotinamide <-> H+ + Nicotinamide + alpha-D-Ribose 1-phosphate in the cytosol. Purine-Nucleoside Phosphorylase (EC 2.4.2.-, 2.4.2.1), encoded by (SPAR30_RS07005 or SPAR30_RS07025) or SPAR30_RS07005.
- H2O + Nicotinamide -> Nicotinate + Ammonium in the cytosol. nicotinamidase (EC 3.5.1.19), encoded by SPAR30_RS10265.